One subsystem of KB1 (AGStecher/OMM12-Resource), a genome-scale metabolic model of Enterococcus faecalis: 24 reactions and 8 genes.

- 2-Oxoglutarate + L-Tryptophan <=> L-Glutamate + Indolepyruvate in the cytosol. L-Tryptophan:2-oxoglutarate aminotransferase (EC 2.6.1.1, 2.6.1.57, 2.6.1.27), encoded by QQR11606_1 or QQR12316_1 or QQR12649_1.
- 2-Oxoglutarate + L-Phenylalanine <=> L-Glutamate + Phenylpyruvate in the cytosol. L-Phenylalanine:2-oxoglutarate aminotransferase (EC 2.6.1.1, 2.6.1.57, 2.6.1.27), encoded by QQR11606_1 or QQR12316_1 or QQR12649_1.
- 2-Oxoglutarate + 5-Hydroxy-L-tryptophan <=> L-Glutamate + 5-Hydroxyindolepyruvate in the cytosol. 5-Hydroxy-L-tryptophan:2-oxoglutarate aminotransferase (EC 2.6.1.1, 2.6.1.57, 2.6.1.27), encoded by QQR11606_1 or QQR12316_1 or QQR12649_1.
- Pyruvate + L-Phenylalanine <=> L-Alanine + Phenylpyruvate in the cytosol. L-phenylalanine:pyruvate aminotransferase (EC 2.6.1.58), no gene assigned.
- Pyruvate + L-Tyrosine <=> L-Alanine + p-hydroxyphenylpyruvate in the cytosol. L-tyrosine:pyruvate aminotransferase (EC 2.6.1.58), no gene assigned.
- H+ + Phenylpyruvate => CO2 + alpha-Tolualdehyde in the cytosol. phenylpyruvate carboxy-lyase (phenylacetaldehyde-forming) (EC 4.1.1.43), encoded by QQR12055_1 or QQR12272_1.
- NAD + 2-phenylethanol <=> H+ + NADH + alpha-Tolualdehyde in the cytosol. Phenylethylalcohol:NAD+ oxidoreductase (EC 1.1.1.1), encoded by QQR11613_1.
- H+ + Indolepyruvate => CO2 + Indoleacetaldehyde in the cytosol. 3-(indol-3-yl)pyruvate carboxy-lyase [(2-indol-3-yl)acetaldehyde-forming] (EC 4.1.1.43), encoded by QQR12055_1 or QQR12272_1.
- NAD + Ethanol <=> H+ + NADH + Acetaldehyde in the cytosol. Ethanol:NAD+ oxidoreductase (EC 1.1.1.1), encoded by QQR11613_1.
- NAD + Glycerol <=> H+ + NADH + D-Glyceraldehyde in the cytosol. Glycerol:NAD+ oxidoreductase (EC 1.1.1.1), encoded by QQR11613_1 or QQR13436_1 or QQR13508_1.
- NAD + Retinol <=> H+ + NADH + Retinal in the cytosol. Retinol:NAD+ oxidoreductase (EC 1.1.1.1), encoded by QQR11613_1.
- H+ + NADH + Propanal <=> NAD + Optal in the cytosol. Propane-1,3-diol:NAD+ 1-oxidoreductase (EC 1.1.1.1), encoded by QQR11613_1.
- NAD + Tyrosol <=> H+ + NADH + 4-Hydroxyphenylacetaldehyde in the cytosol. 4-Hydroxyphenylethanol:NAD+ oxidoreductase (EC 1.1.1.1), encoded by QQR11613_1.
- NAD + 5beta-Cholestane-3alpha,7alpha,26-triol <=> H+ + NADH + 3alpha,7alpha-Dihydroxy-5beta-cholestan-26-al in the cytosol. rxn03282 (EC 1.1.1.1), encoded by QQR11613_1.
- NAD + 3,4-Dihydroxyphenylethyleneglycol <=> H+ + NADH + 3,4-Dihydroxymandelaldehyde in the cytosol. 3,4-Dihydroxyphenylethyleneglycol:NAD+ oxidoreductase (EC 1.1.1.1), encoded by QQR11613_1.
- NAD + Isoamyl alcohol <=> H+ + NADH + 3-Methylbutanal in the cytosol. 3-Methylbutanol:NAD(P) oxidoreductase (EC 1.1.1.1), encoded by QQR11613_1.
- NAD + 1-Naphthalenemethanol <=> H+ + NADH + 1-Naphthaldehyde in the cytosol. 1-hydroxymethylnaphthalene:NAD+ oxidoreductase (EC 1.1.1.1), encoded by QQR11613_1.
- NAD + (2-Naphthyl)methanol <=> H+ + NADH + 2-Naphthaldehyde in the cytosol. (2-naphthyl)methanol:NAD+ oxidoreductase (EC 1.1.1.1), encoded by QQR11613_1.
- H+ + NADH + Chloral hydrate => H2O + NAD + Trichloroethanol in the cytosol. Trichloroethanol:NAD+ oxidoreductase (EC 1.1.1.1), encoded by QQR11613_1.
- H+ + NADH + Aldophosphamide <=> NAD + Alcophosphamide in the cytosol. alcophosphamide:NAD+ oxidoreductase (EC 1.1.1.1), encoded by QQR11613_1.
- NAD + 2-Phenyl-1,3-propanediol monocarbamate <=> H+ + NADH + 3-Carbamoyl-2-phenylpropionaldehyde in the cytosol. 2-phenyl-1,3-propanediol monocarbamate:NAD+ oxidoreductase (EC 1.1.1.1), encoded by QQR11613_1.
- NAD + 4-Hydroxy-5-phenyltetrahydro-1,3-oxazin-2-one <=> H+ + NADH + 5-Phenyl-1,3-oxazinane-2,4-dione in the cytosol. 4-hydroxy-5-phenyltetrahydro-1,3-oxazin-2-one:NAD+ oxidoreductase (EC 1.1.1.1), encoded by QQR11613_1.
- NAD + trans-3-Chloro-2-propene-1-ol <=> H+ + NADH + 3-Chloroallyl aldehyde in the cytosol. trans-3-Chloro-2-propene-1-ol:NAD+ oxidoreductase (EC 1.1.1.1), encoded by QQR11613_1.
- NAD + cis-3-Chloro-2-propene-1-ol <=> H+ + NADH + cis-3-Chloroallyl aldehyde in the cytosol. cis-3-Chloro-2-propene-1-ol:NAD+ oxidoreductase (EC 1.1.1.1), encoded by QQR11613_1.

Genes: QQR11606_1, QQR12316_1, QQR12649_1, QQR11613_1, QQR13436_1, QQR13508_1, QQR12055_1, QQR12272_1

Subsystem: L-phenylalanine degradation III